Glutamate metabolism in Acaryochloris marina MBIC11017
Subsystem of EMBL GEMs Acaryochloris marina MBIC11017, a genome-scale metabolic model of Acaryochloris marina MBIC11017. It holds 5 reactions and 7 genes.
The model file names no subsystems; reactions are grouped by the subsystem or pathway that their identifiers have in BiGG, VMH, KEGG or MetaCyc, so a group may be only a fragment of its pathway.

- ATP + L-Glutamate + Ammonium -> ADP + L-Glutamine + H+ + Phosphate in the cytosol. Glutamine synthetase (EC 6.3.1.2), encoded by WP_012161005.1 or WP_012162050.1.
- L-Glutamine + H2O -> L-Glutamate + Ammonium in the cytosol. Glutaminase (EC 6.3.5.5), encoded by WP_012161034.1.
- L-Glutamate + H2O + NADP+ <-> 2-Oxoglutarate + H+ + NADPH + Ammonium in the cytosol. Glutamate dehydrogenase (NADP) (EC 1.4.1.4), encoded by WP_012163650.1.
- 2-Oxoglutarate + L-Glutamine + H+ + NADH -> 2 L-Glutamate + NAD+ in the cytosol. Glutamate synthase  NADH2 (EC 1.4.1.14), encoded by WP_012162201.1 and WP_012166460.1.
- 2-Oxoglutarate + L-Glutamine + H+ + NADPH -> 2 L-Glutamate + NADP+ in the cytosol. Glutamate synthase (NADPH) (EC 1.4.1.13), encoded by WP_012162201.1 and WP_041661268.1.

Genes: WP_012161005.1, WP_012162050.1, WP_012163650.1, WP_012161034.1, WP_012162201.1, WP_012166460.1, WP_041661268.1